A KEGG organism pathway
Organism: Colwellia sp. Arc7-635 (Prokaryotes > Bacteria > other Gammaproteobacteria > Colwellia)
The steps and any description are KEGG's general ones. This genome's genes are matched to them by orthology.

Reaction sequence 1:
Step 1: Acetyl-CoA + Oxaloacetate <=> Citrate. Citrate + CoA <=> Acetyl-CoA + H2O + Oxaloacetate (R00351, EC 2.3.3.1). Catalysed by citrate synthase: EKO29_08985.
Step 2: Citrate <=> cis-Aconitate. Citrate <=> cis-Aconitate + H2O (R01325, EC 4.2.1.3). Catalysed by aconitate hydratase 2 / 2-methylisocitrate dehydratase: acnB (EKO29_17850), EKO29_17855.
Step 3: cis-Aconitate <=> Isocitrate. Isocitrate <=> cis-Aconitate + H2O (R01900, EC 4.2.1.3). Catalysed by aconitate hydratase 2 / 2-methylisocitrate dehydratase: acnB, EKO29_17855.
Step 4: Isocitrate => Glyoxylate. Isocitrate <=> Succinate + Glyoxylate (R00479, EC 4.1.3.1). Catalysed by isocitrate/methylisocitrate lyase: EKO29_17085.
Step 5: Acetyl-CoA + Glyoxylate <=> (S)-Malate. (S)-Malate + CoA <=> Acetyl-CoA + H2O + Glyoxylate (R00472, EC 2.3.3.9). Catalysed by malate synthase: EKO29_17105.
Step 6: (S)-Malate <=> Oxaloacetate. (S)-Malate + NAD+ <=> Oxaloacetate + NADH + H+ (R00342, EC 1.1.1.37). Catalysed by malate dehydrogenase: EKO29_18075.

Reaction sequence 2 (genes listed for only part of it):
Step 1: D-Ribulose 1,5-bisphosphate => 2-Phosphoglycolate + 3-Phospho-D-glycerate. Reaction R03140. No gene is listed for this step.
Step 2: 2-Phosphoglycolate => Glycolate. 2-Phosphoglycolate + H2O <=> Glycolate + Orthophosphate (R01334, EC 3.1.3.18). Catalysed by phosphoglycolate phosphatase: EKO29_13410.
Step 3: Glycolate + Oxygen <=> Glyoxylate + Hydrogen peroxide. Reaction R00475. No gene is listed for this step.
Step 4: Hydrogen peroxide => Oxygen. 2 Hydrogen peroxide <=> Oxygen + 2 H2O (R00009, EC 1.11.1.6). Catalysed by catalase: EKO29_05555.
Step 5: From the product of step 3: Glyoxylate + L-Glutamate => 2-Oxoglutarate + Glycine. Glycine + 2-Oxoglutarate <=> Glyoxylate + L-Glutamate (R00372, EC 2.6.1.44). Catalysed by alanine-glyoxylate transaminase / serine-glyoxylate transaminase / serine-pyruvate transaminase: EKO29_08800.
* Alternative to step 5: Glyoxylate => Glycine. L-Alanine + Glyoxylate <=> Pyruvate + Glycine (R00369, EC 2.6.1.44). Catalysed by alanine-glyoxylate transaminase / serine-glyoxylate transaminase / serine-pyruvate transaminase: EKO29_08800.
Step 6: Glycine => L-Serine. 5,10-Methylenetetrahydrofolate + Glycine + H2O <=> Tetrahydrofolate + L-Serine (R00945, EC 2.1.2.1). Catalysed by glycine hydroxymethyltransferase: EKO29_13520, EKO29_17395.
Step 7: L-Serine + Glyoxylate <=> Hydroxypyruvate + Glycine (R00588, EC 2.6.1.45). Catalysed by alanine-glyoxylate transaminase / serine-glyoxylate transaminase / serine-pyruvate transaminase: EKO29_08800.
Step 8: Hydroxypyruvate => D-Glycerate. D-Glycerate + NAD+ <=> Hydroxypyruvate + NADH + H+ (R01388, EC 1.1.1.29, 1.1.1.81). Catalysed by glycerate dehydrogenase: EKO29_04140; glyoxylate/hydroxypyruvate reductase: EKO29_14525. Alternatively: D-Glycerate + NADP+ <=> Hydroxypyruvate + NADPH + H+ (R01392, EC 1.1.1.79, 1.1.1.81). Catalysed by glyoxylate/hydroxypyruvate reductase: EKO29_14525.
Step 9: D-Glycerate => 3-Phospho-D-glycerate. ATP + D-Glycerate <=> ADP + 3-Phospho-D-glycerate (R01514, EC 2.7.1.31). Catalysed by D-glycerate 3-kinase: EKO29_02045.
Step 10: From the product of step 7: Glycine => Ammonia. Glycine + Tetrahydrofolate + NAD+ <=> 5,10-Methylenetetrahydrofolate + Ammonia + CO2 + NADH + H+ (R01221, EC 1.4.1.27). Catalysed by glycine cleavage system P protein (glycine dehydrogenase): gcvP (EKO29_13450); dihydrolipoyl dehydrogenase: lpdA (EKO29_17870); glycine cleavage system T protein (aminomethyltransferase): gcvT (EKO29_13460); glycine cleavage system H protein: gcvH (EKO29_13455).

Further reactions:
* Acetyl-CoA => Acetoacetyl-CoA. 2 Acetyl-CoA <=> CoA + Acetoacetyl-CoA (R00238, EC 2.3.1.9). Catalysed by acetyl-CoA C-acetyltransferase: EKO29_09910, EKO29_12755.
* Glycolate <=> Glyoxylate. Glycolate + NADP+ <=> Glyoxylate + NADPH + H+ (R00465, EC 1.1.1.79). Catalysed by glyoxylate/hydroxypyruvate reductase: EKO29_14525.
* Glycolate <=> Glyoxylate. Glycolate + NAD+ <=> Glyoxylate + NADH + H+ (R00717, EC 1.1.1.29). Catalysed by glycerate dehydrogenase: EKO29_04140.
* L-Glutamate => L-Glutamine. ATP + L-Glutamate + Ammonia <=> ADP + Orthophosphate + L-Glutamine (R00253, EC 6.3.1.2). Catalysed by glutamine synthetase: EKO29_02340.
* Acetate => Acetyl-CoA. ATP + Acetate + CoA <=> AMP + Diphosphate + Acetyl-CoA (R00235, EC 6.2.1.1). Catalysed by acetyl-CoA synthetase: acs (EKO29_17235).
* 4-Hydroxy-2-oxoglutarate <=> Pyruvate + Glyoxylate (R00470, EC 4.1.3.42). Catalysed by 2-dehydro-3-deoxyphosphogluconate aldolase / (4S)-4-hydroxy-2-oxoglutarate aldolase: eda (EKO29_05480), EKO29_10765.
* N-Formylderivatives => Formate. N-Formyl-L-glutamate + H2O <=> Formate + L-Glutamate (R00525, EC 3.5.1.68). Catalysed by N-formylglutamate deformylase: hutG (EKO29_19105).
* N-Formylderivatives => Formate. 10-Formyltetrahydrofolate + H2O <=> Formate + Tetrahydrofolate (R00944, EC 3.5.1.10). Catalysed by formyltetrahydrofolate deformylase: purU (EKO29_19120).

The pathway described above: Glyoxylate and dicarboxylate metabolism - Colwellia sp. Arc7-635
KEGG pathway cov00630
Class: Metabolism > Carbohydrate metabolism

Modules complete in this genome:
* Glyoxylate cycle (M00012)
* Glycine cleavage system (M00621)
